Organism: Homo sapiens
Category: Metabolite Pathway / Metabolic

Description
A triglyceride (TG, triacylglycerol, TAG, or triacylglyceride) is an ester derived from glycerol and three fatty acids. Triglycerides are the main constituents of body fat in humans and other animals, as well as vegetable fat. They are also present in the blood to enable the bidirectional transference of adipose fat and blood glucose from the liver, and are a major component of human skin oils. (Wikipedia) De novo biosynthesis of triglycerides is also known as the phosphatidic acid pathway, and it is mainly associated with the liver and adipose tissue. All membrane-localized enzymes are coloured dark green in the image. First, dihydroxyacetone phosphate (or glycerone phosphate) from glycolysis is used by the cytosolic enzyme glycerol-3-phosphate dehydrogenase [NAD(+)] to synthesize sn-glycerol 3-phosphate. Second, the mitochondrial outer membrane enzyme glycerol-3-phosphate acyltransferase esterifies an acyl-group to the sn-1 position of sn-glycerol 3-phosphate to form 1-acyl-sn-glycerol 3-phosphate (lysophosphatidic acid or LPA). The next three steps are localized to the endoplasmic reticulum membrane. The enzyme 1-acyl-sn-glycerol-3-phosphate acyltransferase converts LPA into phosphatidic acid (1,2-diacyl-sn-glycerol 3-phosphate) by esterifying an acyl-group to the sn-2 position of the glycerol backbone. Next, magnesium-dependent phosphatidate phosphatase catalyzes the conversion of phosphatidic acid into diacylglycerol. Last, the enzyme diacylglycerol O-acyltransferase synthesizes triacylglycerol from diacylglycerol and a fatty acyl-CoA.

Steps
1. NADH + Dihydroxyacetone phosphate + Hydrogen Ion => NAD + Glycerol 3-phosphate; enzyme: Glycerol-3-phosphate dehydrogenase [NAD(+)], cytoplasmic (GPD1)
2. Eicosanoyl-CoA + Glycerol 3-phosphate => Coenzyme A + LPA(20:0/0:0); enzyme: Glycerol-3-phosphate acyltransferase 1, mitochondrial (GPAM)
3. LPA(20:0/0:0) + cis-Vaccenoyl-CoA => Coenzyme A + PA(20:0/18:1(11Z)); enzyme: 1-acyl-sn-glycerol-3-phosphate acyltransferase alpha (AGPAT1)
4. PA(20:0/18:1(11Z)) + Water => DG(20:0/18:1(11Z)/0:0) + Phosphate; enzyme: Phosphatidate phosphatase LPIN1 (LPIN1)
5. Gondoyl-CoA + DG(20:0/18:1(11Z)/0:0) => Coenzyme A + TG(20:0/18:1(11Z)/20:1(11Z)); enzyme: Diacylglycerol O-acyltransferase 1 (DGAT1)

Linked pathways
Glycolysis via Dihydroxyacetone phosphate

Proteins
Glycerol-3-phosphate acyltransferase 1, mitochondrial (GPAM, Q9HCL2); Glycerol-3-phosphate dehydrogenase [NAD(+)], cytoplasmic (GPD1, P21695); 1-acyl-sn-glycerol-3-phosphate acyltransferase alpha (AGPAT1, Q99943); Diacylglycerol O-acyltransferase 1 (DGAT1, O75907); Phosphatidate phosphatase LPIN1 (LPIN1, Q14693)

Metabolites
Coenzyme A; DG(20:0/18:1(11Z)/0:0); Dihydroxyacetone phosphate; Eicosanoyl-CoA; Glycerol 3-phosphate; Gondoyl-CoA; Hydrogen Ion; LPA(20:0/0:0); NAD; NADH; PA(20:0/18:1(11Z)); Phosphate; TG(20:0/18:1(11Z)/20:1(11Z)); Water; cis-Vaccenoyl-CoA

References
PMID 18238778, PMID 21873652, PMID 16214399, PMID 8944226, PMID 24549054, PMID 7772607, PMID 14702039, PMID 17974005

Pathway: De Novo Triacylglycerol Biosynthesis TG(20:0/18:1(11Z)/20:1(11Z)) (SMP0019074, PW019949)